Reactions with no subsystem in an organism or community that the file does not name (part 4 of 5)
Subsystem of Mergem of CHOtestFastaAA_SEED_model translated to metanetx (mergem v1.1.0) (natJimenez/eukaryo_methods), a genome-scale metabolic model of an organism or community that the file does not name. It holds 855 reactions and 629 genes.

reaction | equation | compartment | EC | gene rule | PMID
acetyl CoA L serine O acetyltransferase d0 | Acetyl CoA d0 + L Serine d0 -> CoA_d0 + O Acetyl L serine d0 | stroma_0 | - | EGV92625.1 or EGW13077.1 | -
O3 acetyl L serine hydrogen sulfide 2 amino 2 carboxyethyltransferase d0 | H2S_d0 + O Acetyl L serine d0 <-> Acetate_d0 + L Cysteine d0 | stroma_0 | - | EGV96556.1 or EGW02920.1 | -
CYSPH RXNc d0 | L Cysteine d0 + O Phospho L homoserine d0 <-> Phosphate_d0 + L Cystathionine d0 | stroma_0 | - | EGV95612.1 | -
L cystathionine L homocysteine lyase deaminating pyruvate forming d0 | H2O_d0 + L Cystathionine d0 -> NH3_d0 + Pyruvate_d0 + Homocysteine_d0 | stroma_0 | - | EGW06584.1 or EGW11381.1 | -
5 Methyltetrahydrofolate L homocysteine S methyltransferase d0 | Homocysteine_d0 + 5 Methyltetrahydrofolate d0 <-> L Methionine d0 + Tetrahydrofolate_d0 | stroma_0 | - | EGW03765.1 or EGW05272.1 | -
tetrahydropteroyltriglutamate methyltransferase d0 | Homocysteine_d0 + 5 Methyltetrahydropteroyltri L glutamate d0 <-> L Methionine d0 + tetrahydropteroyl tri L glutamate d0 | stroma_0 | - | EGW05272.1 or EGW03765.1 | -
thiC gene name d0 | S Adenosyl L methionine d0 + AIR_d0 <-> Formate_d0 + L Methionine d0 + 2 H plus d0 + CO_d0 + 4 Amino 5 phosphomethyl 2 methylpyrimidine d0 + 5 Deoxyadenosine d0 | stroma_0 | - | unknown gene | -
1 5 Phosphoribosyl 5 amino 4 N succinocarboxamide imidazole AMP lyase d0 | SAICAR_d0 <-> H plus d0 + Fumarate_d0 + AICAR_d0 | stroma_0 | - | unknown gene | -
10 Formyltetrahydrofolate 5 phosphoribosyl 5 amino 4 imidazolecarboxamide formyltransferase d0 | 10 Formyltetrahydrofolate d0 + AICAR_d0 -> Tetrahydrofolate_d0 + FAICAR_d0 | stroma_0 | - | EGV98030.1 or EGW14344.1 | -
IMP 1 2 hydrolase decyclizing d0 | H2O_d0 + IMP_d0 <-> FAICAR_d0 | stroma_0 | - | EGV98030.1 or EGW14344.1 | -
Tetrahydrofolate L glutamate gamma ligase ADP forming d0 | ATP_d0 + L Glutamate d0 + Tetrahydrofolate_d0 -> ADP_d0 + Phosphate_d0 + H plus d0 + THF L glutamate d0 | stroma_0 | - | EGW07677.1 or EGV97883.1 or EGW12154.1 | -
N 5 Phospho D ribosylformimino 5 amino 1 5 phospho D ribosyl 4 imidazolecarboxamide ketol isomerase d0 | H plus d0 + phosphoribosylformiminoaicar phosphate d0 <-> phosphoribulosylformimino AICAR phosphate d0 | stroma_0 | - | unknown gene | -
R04558_d0 | L Glutamine d0 + phosphoribulosylformimino AICAR phosphate d0 -> L Glutamate d0 + 2 H plus d0 + D erythro imidazol glycerol phosphate d0 + AICAR_d0 | stroma_0 | - | unknown gene | -
D erythro 1 Imidazol 4 ylglycerol 3 phosphate hydro lyase d0 | D erythro imidazol glycerol phosphate d0 -> H2O_d0 + imidazole acetol phosphate d0 | stroma_0 | - | unknown gene | -
2 phospho D glycerate hydro lyase phosphoenolpyruvate forming d0 | 2 Phospho D glycerate d0 <-> H2O_d0 + Phosphoenolpyruvate_d0 | stroma_0 | - | EGV98548.1 or EGV98154.1 or EGV96449.1 or EGW13634.1 or EGW05056.1 or EGV99550.1 or EGV93943.1 or EGV92969.1 or EGW13633.1 or EGV93023.1 or EGV99738.1 or EGV99551.1 or EGW01710.1 or EGW07996.1 or EGW01873.1 or EGW13632.1 | -
Acetaldehyde NAD plus oxidoreductase d0 | H2O_d0 + NAD_d0 + Acetaldehyde_d0 -> NADH_d0 + Acetate_d0 + 2 H plus d0 | stroma_0 | - | EGV99895.1 or EGV96561.1 or EGW07431.1 or EGW14239.1 or EGV92923.1 or EGV92348.1 or EGV97701.1 or EGW01285.1 or EGW01286.1 or EGW12364.1 or EGW02517.1 or EGW07916.1 or EGW06556.1 or EGV92911.1 or EGV97626.1 or EGW12040.1 or EGW02516.1 | -
Octanoyl acyl carrier protein malonyl CoA C acyltransferasedecarboxylating oxoacyl and enoyl reducing d0 | NADH_d0 + H plus d0 + 2E Octenoyl acp d0 -> NAD_d0 + Octanoyl ACP d0 | stroma_0 | - | unknown gene | -
ATP NAD plus 2 phosphotransferase d0 | ATP_d0 + NAD_d0 -> NADP_d0 + ADP_d0 + H plus d0 | stroma_0 | - | EGW00338.1 | -
1 Deoxy D xylulose 5 phosphate pyruvate lyase carboxylating d0 | Pyruvate_d0 + H plus d0 + Glyceraldehyde3 phosphate d0 -> CO2_d0 + 1 deoxy D xylulose5 phosphate d0 | stroma_0 | - | EGW12314.1 or EGW09388.1 | -
1 Deoxy D xylulose 5 phosphate isomeroreductase d0 | NADP_d0 + 2 C methyl D erythritol4 phosphate d0 <-> NADPH_d0 + H plus d0 + 1 deoxy D xylulose5 phosphate d0 | stroma_0 | - | EGV98282.1 | -
isopentenyl diphosphate NADP plus oxidoreductase d0 | NADPH_d0 + H plus d0 + 1 Hydroxy 2 methyl 2 butenyl 4 diphosphate d0 -> H2O_d0 + NADP_d0 + Isopentenyldiphosphate_d0 | stroma_0 | - | unknown gene | -
5 10 Methylenetetrahydrofolate glycine hydroxymethyltransferase d0 | H2O_d0 + Glycine_d0 + 5 10 Methylenetetrahydrofolate d0 <-> L Serine d0 + Tetrahydrofolate_d0 | stroma_0 | - | EGW03635.1 or EGW11595.1 or EGW02267.1 or EGW01279.1 or EGV94318.1 | -
L serine hydro lyase adding indole L tryptophan forming d0 | L Serine d0 + indol_d0 <-> H2O_d0 + L Tryptophan d0 | stroma_0 | - | EGV92572.1 | -
5 phosphoribosylamine diphosphate phospho alpha D ribosyltransferase glutamate amidating d0 | H2O_d0 + L Glutamine d0 + PRPP_d0 -> PPi_d0 + L Glutamate d0 + H plus d0 + 5 Phosphoribosylamine d0 | stroma_0 | - | EGW07828.1 or EGV96064.1 | -
5 Phospho D ribosylamine glycine ligase ADP forming d0 | ATP_d0 + Glycine_d0 + 5 Phosphoribosylamine d0 -> ADP_d0 + Phosphate_d0 + H plus d0 + GAR_d0 | stroma_0 | - | EGW01485.1 | -
dimethyallyl diphosphate NADP plus oxidoreductase d0 | NADPH_d0 + H plus d0 + 1 Hydroxy 2 methyl 2 butenyl 4 diphosphate d0 -> H2O_d0 + NADP_d0 + DMAPP_d0 | stroma_0 | - | unknown gene | -
citrate hydro lyase cis aconitate forming d0 | Citrate_d0 <-> H2O_d0 + cis Aconitate d0 | stroma_0 | - | EGW09817.1 or EGV97063.1 or EGW10392.1 or EGW00397.1 | -
2 Phosphoglycolate phosphohydrolase d0 | H2O_d0 + 2 Phosphoglycolate d0 <-> Phosphate_d0 + Glycolate_d0 | stroma_0 | - | unknown gene | -
Glycolate oxygen 2 oxidoreductase d0 | O2_d0 + Glycolate_d0 -> H2O2_d0 + Glyoxalate_d0 | stroma_0 | - | EGV93085.1 or EGW09208.1 | -
L Alanine glyoxylate aminotransferase d0 | L Alanine d0 + Glyoxalate_d0 <-> Pyruvate_d0 + Glycine_d0 | stroma_0 | - | EGW03045.1 or EGV98086.1 or EGV92311.1 or EGW10447.1 | -
ATP pyruvate phosphate phosphotransferase d0 | ATP_d0 + Phosphate_d0 + Pyruvate_d0 -> PPi_d0 + AMP_d0 + Phosphoenolpyruvate_d0 + 2 H plus d0 | stroma_0 | - | EGW13683.1 or EGW10264.1 or EGW13924.1 | -
4 2 carboxyphenyl 4 oxobutanoyl CoA dehydratase cyclizing d0 | H plus d0 + Succinylbenzoyl CoA d0 -> H2O_d0 + 1 4 Dihydroxy 2 naphthoyl CoA d0 | stroma_0 | - | EGV99334.1 or EGV91289.1 | -
O phospho L homoserine phosphate lyase adding waterL threonine forming d0 | H2O_d0 + O Phospho L homoserine d0 <-> Phosphate_d0 + L Threonine d0 | stroma_0 | - | unknown gene | -
L threonine ammonia lyase 2 oxobutanoate forming d0 | L Threonine d0 -> NH3_d0 + 2 Oxobutyrate d0 | stroma_0 | - | unknown gene | -
pyruvate 2 oxobutanoate acetaldehydetransferase decarboxylating d0 | Pyruvate_d0 + H plus d0 + 2 Oxobutyrate d0 -> CO2_d0 + 2 Aceto 2 hydroxybutanoate d0 | stroma_0 | - | EGW15325.1 or EGW08969.1 or EGW00840.1 | -
2 3 dihydroxy 3 methylvalerate dehydrogenase isomerizing d0 | NADP_d0 + 2 3 Dihydroxy 3 methylvalerate d0 <-> NADPH_d0 + H plus d0 + 2 Aceto 2 hydroxybutanoate d0 | stroma_0 | - | EGW06554.1 or EGW02336.1 | -
Hexanoyl acyl carrier protein malonyl CoA C acyltransferasedecarboxylating oxoacyl and enoyl reducing d0 | NADH_d0 + H plus d0 + 2E Hexenoyl acp d0 -> NAD_d0 + Hexanoyl ACP d0 | stroma_0 | - | unknown gene | -
trans hexadecenoyl acp reductase d0 | NADH_d0 + H plus d0 + 2E Hexadecenoyl acp d0 <-> NAD_d0 + Palmitoyl ACP d0 | stroma_0 | - | unknown gene | -
RXN 9549c d0 | H2O_d0 + Palmitoyl ACP d0 <-> Palmitate_d0 + ACP_d0 | stroma_0 | - | unknown gene | -
Palmitate CoA ligase AMP forming d0 | ATP_d0 + CoA_d0 + Palmitate_d0 -> PPi_d0 + AMP_d0 + H plus d0 + Palmitoyl CoA d0 | stroma_0 | - | EGW02775.1 or EGV94850.1 or EGV92075.1 or EGW05205.1 or EGW05743.1 or EGW07632.1 or EGW06457.1 or EGW01754.1 or EGW13805.1 or EGW04701.1 or EGV91813.1 or EGW13058.1 or EGW01951.1 or EGW02630.1 or EGW04828.1 or EGW14392.1 | -
3R 3 Hydroxydecanoyl acyl carrier protein NADP plus oxidoreductase d0 | NADPH_d0 + H plus d0 + 3 oxodecanoyl acp d0 -> NADP_d0 + R 3 Hydroxydecanoyl acyl carrier protein d0 | stroma_0 | - | EGW08657.1 or EGW11545.1 | -
S Malate NADP plus oxidoreductaseoxaloacetate decarboxylating d0 | NADP_d0 + L Malate d0 -> NADPH_d0 + CO2_d0 + Pyruvate_d0 | stroma_0 | - | EGV94514.1 or EGV98994.1 or EGV98826.1 or EGV94304.1 or EGV97210.1 or EGW05907.1 or EGW14438.1 | -
L Alanine 2 oxoglutarate aminotransferase d0 | 2 Oxoglutarate d0 + L Alanine d0 <-> Pyruvate_d0 + L Glutamate d0 | stroma_0 | - | EGW02017.1 or EGV92693.1 | -
L Aspartate 4 semialdehyde hydro lyase adding pyruvate and cyclizing d0 | Pyruvate_d0 + L Aspartate4 semialdehyde d0 -> 2 H2O_d0 + H plus d0 + Dihydrodipicolinate_d0 | stroma_0 | - | unknown gene | -
Sedoheptulose 1 7 bisphosphate 1 phosphohydrolase d0 | H2O_d0 + Sedoheptulose 1 7 bisphosphate d0 <-> Phosphate_d0 + Sedoheptulose7 phosphate d0 | stroma_0 | - | EGW07655.1 | -
Sedoheptulose 7 phosphate D glyceraldehyde 3 phosphate glycolaldehyde transferase d0 | Glyceraldehyde3 phosphate d0 + Sedoheptulose7 phosphate d0 <-> ribose 5 phosphate d0 + D Xylulose5 phosphate d0 | stroma_0 | - | EGW03545.1 or EGV92186.1 or EGV96446.1 | -
ATP D ribose 5 phosphate diphosphotransferase d0 | ATP_d0 + ribose 5 phosphate d0 -> AMP_d0 + H plus d0 + PRPP_d0 | stroma_0 | - | unknown gene | -
hexanoyl acyl carrier protein malonyl acyl carrier protein C acyltransferase decarboxylating d0 | H plus d0 + Hexanoyl ACP d0 + Malonyl acyl carrierprotein d0 -> CO2_d0 + 3 oxooctanoyl acp d0 + ACP_d0 | stroma_0 | - | unknown gene | -
oleoyl acyl carrier protein hydrolase d0 | H2O_d0 + H plus d0 + Oleoyl ACPs d0 <-> Oleate_d0 + ACP_d0 | stroma_0 | - | unknown gene | -
RXN 9555d d0 | H2O_d0 + Cis vaccenoyl ACPs d0 <-> H plus d0 + ACP_d0 + Z 11 octadecenoic acid d0 | stroma_0 | - | unknown gene | -
LL 2 6 diaminoheptanedioate 2 oxoglutarate aminotransferase d0 | 2 Oxoglutarate d0 + LL 2 6 Diaminopimelate d0 <-> H2O_d0 + L Glutamate d0 + H plus d0 + tetrahydrodipicolinate_d0 | stroma_0 | - | EGV96018.1 or EGV93007.1 | -
2 Isopropylmalate hydro lyase d0 | 2 Isopropylmalate d0 <-> H2O_d0 + 2 Isopropylmaleate d0 | stroma_0 | - | EGV92840.1 | -
3 Isopropylmalate hydro lyase d0 | 3 Isopropylmalate d0 <-> H2O_d0 + 2 Isopropylmaleate d0 | stroma_0 | - | EGV92840.1 | -
Phosphoribosyl ATP pyrophosphohydrolase d0 | H2O_d0 + Phosphoribosyl ATP d0 -> PPi_d0 + 2 H plus d0 + Phosphoribosyl AMP d0 | stroma_0 | - | unknown gene | -
1 5 phospho D ribosyl AMP 1 6 hydrolase d0 | H2O_d0 + Phosphoribosyl AMP d0 <-> phosphoribosylformiminoaicar phosphate d0 | stroma_0 | - | unknown gene | -
R07765_d0 | NADH_d0 + H plus d0 + 2E Octadecenoyl acp d0 -> NAD_d0 + Stearoyl acyl carrier protein d0 | stroma_0 | - | unknown gene | -
rxn11700_d0 | H2O_d0 + Stearoyl acyl carrier protein d0 -> H plus d0 + ocdca_d0 + ACP_d0 | stroma_0 | - | unknown gene | -
R08210_d0 | NADH_d0 + H plus d0 + 1 Hydroxy 2 methyl 2 butenyl 4 diphosphate d0 -> H2O_d0 + NAD_d0 + DMAPP_d0 | stroma_0 | - | unknown gene | -
glycerone phosphate iminosuccinate alkyltransferase cyclizing d0 | 2 H2O_d0 + Phosphate_d0 + Quinolinate_d0 <-> Glycerone phosphate d0 + Iminoaspartate_d0 | stroma_0 | - | EGW01403.1 or EGW14134.1 | -
5 Phosphoribosylformylglycinamide L glutamine amido ligase ADP forming d0 | H2O_d0 + ATP_d0 + L Glutamine d0 + N Formyl GAR d0 -> ADP_d0 + Phosphate_d0 + L Glutamate d0 + H plus d0 + 5 Phosphoribosylformylglycinamidine d0 | stroma_0 | - | EGV93868.1 or EGV96195.1 or EGW06049.1 or EGW00381.1 or EGV96195.1 or EGV93868.1 or EGW00381.1 or EGW06049.1 | -
2 Formamido N1 5 phosphoribosylacetamidine cyclo ligase ADP forming d0 | ATP_d0 + 5 Phosphoribosylformylglycinamidine d0 -> ADP_d0 + Phosphate_d0 + H plus d0 + AIR_d0 | stroma_0 | - | unknown gene | -
isopentenyl diphosphate NAD plus oxidoreductase d0 | NADH_d0 + H plus d0 + 1 Hydroxy 2 methyl 2 butenyl 4 diphosphate d0 -> H2O_d0 + NAD_d0 + Isopentenyldiphosphate_d0 | stroma_0 | - | unknown gene | -
1 4 dihydroxy 2 naphthoyl CoA hydrolase d0 | H2O_d0 + 1 4 Dihydroxy 2 naphthoyl CoA d0 -> CoA_d0 + H plus d0 + 1 4 Dihydroxy 2 naphthoate d0 | stroma_0 | - | unknown gene | -
2 succinyl 5 enolpyruvyl 6 hydroxy 3 cyclohexene 1 carboxylate synthase d0 | 2 Oxoglutarate d0 + H plus d0 + Isochorismate_d0 -> CO2_d0 + 2 Succinyl 5 enolpyruvyl 6 hydroxy 3 cyclohexene 1 carboxylate d0 | stroma_0 | - | unknown gene | -
2 succinyl 6 hydroxy 2 4 cyclohexadiene 1 carboxylate synthase d0 | 2 Succinyl 5 enolpyruvyl 6 hydroxy 3 cyclohexene 1 carboxylate d0 -> Pyruvate_d0 + SHCHC_d0 | stroma_0 | - | unknown gene | -
1R 6R 6 hydroxy 2 succinylcyclohexa 2 4 diene 1 carboxylate hydrolyase 2 succinylbenzoate forming d0 | SHCHC_d0 -> H2O_d0 + Succinylbenzoate_d0 | stroma_0 | - | unknown gene | -
R07280_d0 | H2O_d0 + 5 Amino 6 5 phosphoribitylaminouracil d0 <-> Phosphate_d0 + 4 1 D Ribitylamino 5 aminouracil d0 | stroma_0 | - | unknown gene | -
Phosphoenolpyruvate 3 phosphoshikimate 5 O 1 carboxyvinyl transferase d0 | Phosphoenolpyruvate_d0 + 3 phosphoshikimate d0 <-> Phosphate_d0 + 5 O 1 Carboxyvinyl 3 phosphoshikimate d0 | stroma_0 | - | unknown gene | -
5 O 1 Carboxyvinyl 3 phosphoshikimate phosphate lyase chorismate forming d0 | 5 O 1 Carboxyvinyl 3 phosphoshikimate d0 -> Phosphate_d0 + Chorismate_d0 | stroma_0 | - | unknown gene | -
Chorismate pyruvatemutase d0 | Chorismate_d0 -> Prephenate_d0 | stroma_0 | - | unknown gene | -
glutamate prephenate aminotransferase d0 | L Glutamate d0 + Prephenate_d0 <-> 2 Oxoglutarate d0 + Pretyrosine_d0 | stroma_0 | - | EGV92387.1 or EGW09123.1 | -
L Aspartate 2 oxoglutarate aminotransferase d0 | 2 Oxoglutarate d0 + L Aspartate d0 <-> L Glutamate d0 + Oxaloacetate_d0 | stroma_0 | - | EGW01755.1 or EGV92387.1 or EGW12191.1 or EGW02459.1 or EGV99305.1 or EGW09123.1 | -
Glycine 2 oxoglutarate aminotransferase d0 | 2 Oxoglutarate d0 + Glycine_d0 <-> L Glutamate d0 + Glyoxalate_d0 | stroma_0 | - | EGW03045.1 or EGV92311.1 or EGV98086.1 or EGW10447.1 | -
L Phenylalanine 2 oxoglutarate aminotransferase d0 | 2 Oxoglutarate d0 + L Phenylalanine d0 <-> L Glutamate d0 + Phenylpyruvate_d0 | stroma_0 | - | EGW09123.1 or EGW02459.1 or EGV99305.1 or EGW12191.1 or EGV92387.1 or EGW01755.1 | -
L tyrosine 2 oxoglutarate aminotransferase d0 | 2 Oxoglutarate d0 + L Tyrosine d0 <-> L Glutamate d0 + p hydroxyphenylpyruvate d0 | stroma_0 | - | EGW09123.1 or EGW02459.1 or EGV99305.1 or EGV92387.1 or EGW01755.1 or EGW12191.1 or EGV98836.1 or EGV98929.1 | -
4 Hydroxyphenylpyruvate oxygen oxidoreductase hydroxylating decarboxylating d0 | O2_d0 + p hydroxyphenylpyruvate d0 -> CO2_d0 + Homogentisate_d0 | stroma_0 | - | unknown gene | -
all trans nonaprenyl diphosphate homogentisate nonaprenyltransferase decarboxylating d0 | Homogentisate_d0 + Solanesyl diphosphate d0 -> CO2_d0 + PPi_d0 + 2 Methyl 6 solanyl 1 4 benzoquinol d0 | stroma_0 | - | EGW13564.1 or EGW08682.1 or EGW08677.1 or EGW08679.1 or EGW13977.1 | -
RXN 2762c d0 | S Adenosyl L methionine d0 + 2 Methyl 6 solanyl 1 4 benzoquinol d0 -> S Adenosyl homocysteine d0 + H plus d0 + Plastoquinol 9 d0 | stroma_0 | - | unknown gene | -
L Arginine NADPH oxygen oxidoreductase nitric oxide forming d0 | 3 NADPH_d0 + 4 O2_d0 + 2 L Arginine d0 + H plus d0 -> 4 H2O_d0 + 3 NADP_d0 + 2 Citrulline_d0 + 2 NO_d0 | stroma_0 | - | EGW04158.1 | -
2 hydroxy 5 methylthio 3 oxopent 1 enyl phosphate phosphohydrolase d0 | H2O_d0 + 2 Hydroxy 3 keto 5 methylthiopentenyl 1 phosphate d0 <-> Phosphate_d0 + 1 2 dihydroxy 3 keto 5 methylthiopentene d0 | stroma_0 | - | EGW05949.1 or EGV94207.1 or EGW09907.1 | -
alpha D Glucose 6 phosphate phosphohydrolase d0 | H2O_d0 + alpha D Glucose 6 phosphate d0 <-> Phosphate_d0 + alpha D Glucose d0 | stroma_0 | - | EGV92344.1 | -
beta D Fructose 1 6 bisphosphate 1 phosphohydrolase d0 | H2O_d0 + beta D Fructose 1 6 bisphosphate d0 <-> Phosphate_d0 + beta D Fructose 6 phosphate d0 | stroma_0 | - | EGW02059.1 or EGV95393.1 or EGW14616.1 | -
beta D Fructose 6 phosphate D glyceraldehyde 3 phosphate glycolaldehyde transferase d0 | Glyceraldehyde3 phosphate d0 + beta D Fructose 6 phosphate d0 <-> D Xylulose5 phosphate d0 + D Erythrose4 phosphate d0 | stroma_0 | - | EGW03545.1 or EGV96446.1 or EGV92186.1 | -
D Ribulose 5 phosphate 3 epimerase d0 | D Ribulose5 phosphate d0 <-> D Xylulose5 phosphate d0 | stroma_0 | - | EGV91944.1 | -
TRANSALDOL RXNd d0 | Glyceraldehyde3 phosphate d0 + Sedoheptulose7 phosphate d0 <-> D Erythrose4 phosphate d0 + beta D Fructose 6 phosphate d0 | stroma_0 | - | EGW09619.1 or EGW07197.1 or EGW05543.1 or EGW12882.1 | -
alpha D Glucose 6 phosphate ketol isomerase d0 | alpha D Glucose 6 phosphate d0 <-> beta D Fructose 6 phosphate d0 | stroma_0 | - | EGW15060.1 | -
ATP D fructose 6 phosphate 1 phosphotransferase d0 | ATP_d0 + beta D Fructose 6 phosphate d0 -> ADP_d0 + H plus d0 + beta D Fructose 1 6 bisphosphate d0 | stroma_0 | - | EGV95400.1 or EGW02727.1 | -
tetrahydrogeranylgeranyl diphosphate NADP plus oxidoreductase d0 | NADPH_d0 + H plus d0 + Dihydrogeranylgeranyl diphosphate d0 -> NADP_d0 + Tetrahydrogeranylgeranyl diphosphate d0 | stroma_0 | - | EGV94705.1 | -
phytyl diphosphate NADP plus oxidoreductase d0 | NADPH_d0 + H plus d0 + Tetrahydrogeranylgeranyl diphosphate d0 -> NADP_d0 + Phytyl diphosphate d0 | stroma_0 | - | EGV94705.1 | -
5 10 methylenetetrahydrofolate NADP plus oxidoreductase d0 | NADP_d0 + 5 10 Methylenetetrahydrofolate d0 <-> NADPH_d0 + 5 10 Methenyltetrahydrofolate d0 | stroma_0 | - | EGW10218.1 or EGW10951.1 or EGW09962.1 | -
3R 3 Hydroxyhexanoyl acyl carrier protein NADP plus oxidoreductase d0 | NADP_d0 + D 3 Hydroxyhexanoyl acp d0 <-> NADPH_d0 + 3 Oxohexanoyl acp d0 | stroma_0 | - | EGW08657.1 or EGW11545.1 | -
3R 3 Hydroxydodecanoyl acyl carrier protein NADP plus oxidoreductase d0 | NADP_d0 + D 3 Hydroxydodecanoyl acp d0 <-> NADPH_d0 + 3 oxododecanoyl acp d0 | stroma_0 | - | EGW08657.1 or EGW11545.1 | -
3R 3 Hydroxytetradecanoyl acyl carrier protein NADP plus oxidoreductase d0 | NADP_d0 + HMA_d0 <-> NADPH_d0 + 3 oxotetradecanoyl acp d0 | stroma_0 | - | EGW11545.1 or EGW08657.1 | -
dihydrogeranylgeranyl diphosphate NADP plus oxidoreductase d0 | NADPH_d0 + H plus d0 + Geranylgeranyl diphosphate d0 -> NADP_d0 + Dihydrogeranylgeranyl diphosphate d0 | stroma_0 | - | EGV94705.1 | -
6 phospho D gluconate NADP plus 2 oxidoreductase decarboxylating d0 | NADP_d0 + 6 Phospho D gluconate d0 -> NADPH_d0 + CO2_d0 + D Ribulose5 phosphate d0 | stroma_0 | - | EGW08401.1 | -
D ribose 5 phosphate aldose ketose isomerase d0 | ribose 5 phosphate d0 <-> D Ribulose5 phosphate d0 | stroma_0 | - | EGW10189.1 | -
ATP D ribulose 5 phosphate 1 phosphotransferase d0 | ATP_d0 + D Ribulose5 phosphate d0 -> ADP_d0 + H plus d0 + D Ribulose 1 5 bisphosphate d0 | stroma_0 | - | unknown gene | -
pyruvate pyruvate acetaldehydetransferase decarboxylating d0 | 2 Pyruvate_d0 + H plus d0 -> CO2_d0 + S 2 Acetolactate d0 | stroma_0 | - | EGW15325.1 or EGW00840.1 or EGW08969.1 | -
acetohydroxy acid reductoisomerase d0 | NADP_d0 + DIOH ISOVALERATE d0 <-> NADPH_d0 + H plus d0 + S 2 Acetolactate d0 | stroma_0 | - | EGW06554.1 or EGW02336.1 | -
TPNH ferredoxin reductase d0 | NADP_d0 + H plus d0 + 2 Reduced ferredoxins d0 -> NADPH_d0 + 2 Oxidized ferredoxins d0 | stroma_0 | - | unknown gene | -
ferredoxin dependent glutamate synthase d0 | 2 L Glutamate d0 + 2 Oxidized ferredoxins d0 <-> 2 Oxoglutarate d0 + L Glutamine d0 + 2 H plus d0 + 2 Reduced ferredoxins d0 | stroma_0 | - | unknown gene | -
3R 3 hydroxypalmitoyl acyl carrier protein hydro lyase hexadec 2 enoyl acyl carrier protein forming d0 | R 3 Hydroxypalmitoyl ACPs d0 <-> H2O_d0 + H plus d0 + 2E Hexadecenoyl acp d0 | stroma_0 | - | unknown gene | -
3R 3 Hydroxybutanoyl acyl carrier protein hydro lyase d0 | D 3 Hydroxyhexanoyl acp d0 <-> H2O_d0 + 2E Hexenoyl acp d0 | stroma_0 | - | unknown gene | -
3R 3 Hydroxybutanoyl acyl carrier protein hydro lyase d0 | D 3 Hydroxydodecanoyl acp d0 <-> H2O_d0 + 2E Dodecenoyl acp d0 | stroma_0 | - | unknown gene | -
3R 3 Hydroxypalmitoyl acyl carrier protein hydro lyase d0 | HMA_d0 <-> H2O_d0 + 2E Tetradecenoyl acp d0 | stroma_0 | - | unknown gene | -
Dodecanoyl acyl carrier protein hydrolase d0 | H2O_d0 + Dodecanoyl ACP d0 -> H plus d0 + ddca_d0 + ACP_d0 | stroma_0 | - | unknown gene | -
L arogenate hydro lyase decarboxylating d0 | H plus d0 + Pretyrosine_d0 -> H2O_d0 + CO2_d0 + L Phenylalanine d0 | stroma_0 | - | unknown gene | -
sucrose alpha glucohydrolase d0 | H2O_d0 + Sucrose_d0 -> alpha D Glucose d0 + beta D Fructose d0 | stroma_0 | - | EGW01344.1 or EGV93538.1 or EGW12914.1 or EGW08529.1 or EGW11071.1 | -
ATP D fructose 6 phosphotransferase d0 | ATP_d0 + beta D Fructose d0 -> ADP_d0 + H plus d0 + beta D Fructose 6 phosphate d0 | stroma_0 | - | EGV95016.1 or EGW08279.1 or EGV98336.1 or EGV93910.1 | -
ferredoxin nitrite reductase d0 | 8 H plus d0 + Nitrite_d0 + 6 Reduced ferredoxins d0 -> 2 H2O_d0 + NH3_d0 + 6 Oxidized ferredoxins d0 | stroma_0 | - | unknown gene | -
isocitrate hydro lyase cis aconitate forming d0 | D threo Isocitric acid d0 <-> H2O_d0 + cis Aconitate d0 | stroma_0 | - | EGW09817.1 or EGW10392.1 or EGW00397.1 or EGV97063.1 | -
3R 3 hydroxyoctanoyl acyl carrier protein hydro lyase oct 2 enoyl acyl carrier protein forming d0 | 3 Hydroxy octanoyl ACPs d0 <-> H2O_d0 + 2E Octenoyl acp d0 | stroma_0 | - | unknown gene | -
beta hydroxydecanoyl thioester dehydrase d0 | R 3 Hydroxydecanoyl acyl carrier protein d0 <-> H2O_d0 + Trans D2 decenoyl ACPs d0 | stroma_0 | - | unknown gene | -
H2O plastoquinone reductase light dependent d0 | 2 H2O_d0 + 4 hn_d0 + 2 PLASTOQUINONE_d0 -> O2_d0 + 2 PLASTOQUINOL 1 d0 | stroma_0 | - | unknown gene | -
plastoquinol plastocyanin reductase d0 | 2 Oxidized Plastocyanins d0 + PLASTOQUINOL 1 d0 -> 2 H plus d0 + PLASTOQUINONE_d0 + 2 Plastocyanin Reduced d0 | stroma_0 | - | unknown gene | -
PROLINE MULTIc d0 | ATP_d0 + NADPH_d0 + L Glutamate d0 + H plus d0 <-> NADP_d0 + ADP_d0 + Phosphate_d0 + L Glutamate5 semialdehyde d0 | stroma_0 | - | EGW08369.1 or EGV95168.1 or EGW06842.1 | -
R03314_d0 | L Glutamate5 semialdehyde d0 -> H2O_d0 + H plus d0 + 1 Pyrroline 5 carboxylate d0 | stroma_0 | - | unknown gene | -
RXN 7903c d0 | O2_d0 + Stearoyl acyl carrier protein d0 + Reduced ferredoxins d0 <-> 2 H2O_d0 + Oleoyl ACPs d0 + Oxidized ferredoxins d0 | stroma_0 | - | unknown gene | -
3 hydroxystearoyl acyl carrier protein dehydratase d0 | R 3 hydroxystearoyl ACPs d0 <-> H2O_d0 + 2E Octadecenoyl acp d0 | stroma_0 | - | unknown gene | -
RXNQT 4301c d0 | H2O_d0 + 2 carboxylate 4 methyl 5 beta ethyl adenosine 5 diphosphate thiazole d0 -> CO2_d0 + AMP_d0 + H plus d0 + 4 Methyl 5 2 phosphoethyl thiazole d0 | stroma_0 | - | EGW05644.1 or EGW05644.1 | -
RXN 7568c d0 | 2 H plus d0 + 1 4 Dihydroxy 2 naphthoate d0 + Phytyl diphosphate d0 -> CO2_d0 + PPi_d0 + 3 phytyl 1 4 naphtoquinol d0 | stroma_0 | - | EGW00841.1 | -
RXN 7569c d0 | S Adenosyl L methionine d0 + 3 phytyl 1 4 naphtoquinol d0 -> S Adenosyl homocysteine d0 + 3 H plus d0 + Phytonadiol_d0 | stroma_0 | - | unknown gene | -
RXN 7664c d0 | NADPH_d0 + H plus d0 + GG chl a d0 -> NADP_d0 + dihydroGG chl a d0 | stroma_0 | - | EGV94705.1 | -
RXN 7665c d0 | NADPH_d0 + H plus d0 + dihydroGG chl a d0 -> NADP_d0 + tetrahydroGG chl a d0 | stroma_0 | - | EGV94705.1 | -
RXN 7666c d0 | NADPH_d0 + H plus d0 + tetrahydroGG chl a d0 <-> NADP_d0 + Chlorophyll a d0 | stroma_0 | - | EGV94705.1 | -
Isocitrate NADP plus oxidoreductase decarboxylating d0 | NADP_d0 + D threo Isocitric acid d0 -> NADPH_d0 + CO2_d0 + 2 Oxoglutarate d0 | stroma_0 | - | EGW05396.1 or EGV91281.1 or EGW14091.1 or EGV94714.1 or EGW13536.1 | -
N2 Acetyl L ornithine 2 oxoglutarate aminotransferase d0 | 2 Oxoglutarate d0 + N Acetylornithine d0 <-> L Glutamate d0 + 2 Acetamido 5 oxopentanoate d0 | stroma_0 | - | EGW14160.1 | -
chorismate L glutamine aminotransferase d0 | L Glutamine d0 + Chorismate_d0 <-> L Glutamate d0 + ADC_d0 | stroma_0 | - | unknown gene | -
aminodeoxychorismate lyase d0 | ADC_d0 -> Pyruvate_d0 + H plus d0 + ABEE_d0 | stroma_0 | - | unknown gene | -
acetoacetyl acyl carrier protein reductase d0 | NADPH_d0 + H plus d0 + Acetoacetyl ACP d0 <-> NADP_d0 + Beta 3 hydroxybutyryl ACPs d0 | stroma_0 | - | EGW11545.1 or EGW08657.1 | -
arogenic dehydrogenase ambiguous d0 | NADP_d0 + Pretyrosine_d0 -> NADPH_d0 + CO2_d0 + L Tyrosine d0 | stroma_0 | - | unknown gene | -
3 oxo octanoyl acyl carrier protein reductase d0 | NADP_d0 + 3 Hydroxy octanoyl ACPs d0 <-> NADPH_d0 + H plus d0 + 3 oxooctanoyl acp d0 | stroma_0 | - | EGW08657.1 or EGW11545.1 | -
3 oxo palmitoyl acyl carrier protein reductase d0 | NADP_d0 + R 3 Hydroxypalmitoyl ACPs d0 <-> NADPH_d0 + H plus d0 + 3 oxohexadecanoyl acp d0 | stroma_0 | - | EGW11545.1 or EGW08657.1 | -
3 oxo cis vaccenoyl acyl carrier protein reductase d0 | NADP_d0 + R 3 hydroxy cis vaccenoyl ACPs d0 <-> NADPH_d0 + H plus d0 + 3 oxo cis vaccenoyl ACPs d0 | stroma_0 | - | EGW08657.1 or EGW11545.1 | -
crotonyl acp reductase d0 | NADH_d0 + H plus d0 + Crotonyl ACPs d0 <-> NAD_d0 + Butyryl ACP d0 | stroma_0 | - | unknown gene | -
butyryl acyl carrier protein malonyl acyl carrier protein C acyltransferase decarboxylating d0 | Butyryl ACP d0 + Malonyl acyl carrierprotein d0 -> CO2_d0 + 3 Oxohexanoyl acp d0 + ACP_d0 | stroma_0 | - | unknown gene | -
RXN 3341c d0 | NAD_d0 + 6 Phospho D gluconate d0 -> NADH_d0 + CO2_d0 + D Ribulose5 phosphate d0 | stroma_0 | - | EGW08401.1 | -
trans delta2 decenoyl acp reductase d0 | NAD_d0 + Decanoyl ACP d0 <-> NADH_d0 + H plus d0 + Trans D2 decenoyl ACPs d0 | stroma_0 | - | unknown gene | -
trans tetradec 2 enoyl acp reductase d0 | NAD_d0 + Myristoyl ACPs d0 <-> NADH_d0 + 2 H plus d0 + 2E Tetradecenoyl acp d0 | stroma_0 | - | unknown gene | -
RXN0 1132c d0 | NAD_d0 + Pyruvate dehydrogenase dihydrolipoate d0 <-> NADH_d0 + H plus d0 + Pyruvate dehydrogenase lipoate d0 | stroma_0 | - | EGV98655.1 or EGW05945.1 | -
1319 RXNcaraexpCis vaccenoyl ACPs d0 | NAD_d0 + Cis vaccenoyl ACPs d0 <-> NADH_d0 + H plus d0 + a cis vaccen 2 enoyl acp d0 | stroma_0 | - | unknown gene | -
E 4 hydroxy 3 methylbut 2 enyl diphosphate synthase d0 | 2 H plus d0 + 2 C methyl D erythritol2 4 cyclodiphosphate d0 + 2 Reduced ferredoxins d0 -> H2O_d0 + 1 Hydroxy 2 methyl 2 butenyl 4 diphosphate d0 + 2 Oxidized ferredoxins d0 | stroma_0 | - | unknown gene | -
sulfite reductase ferredoxin d0 | 3 H2O_d0 + H2S_d0 + 6 Oxidized ferredoxins d0 <-> 6 H plus d0 + Sulfite_d0 + 6 Reduced ferredoxins d0 | stroma_0 | - | unknown gene | -
3 carboxy 3 hydroxy 4 methylpentanoate 3 methyl 2 oxobutanoate lyase CoA acetylating d0 | H2O_d0 + Acetyl CoA d0 + 3 Methyl 2 oxobutanoate d0 -> CoA_d0 + H plus d0 + 2 Isopropylmalate d0 | stroma_0 | - | EGW11568.1 | -
acyl coenzyme A ligase d0 | ATP_d0 + CoA_d0 + Myristic acid d0 -> PPi_d0 + AMP_d0 + H plus d0 + Myristoyl CoA d0 | stroma_0 | - | EGW07632.1 or EGW05743.1 or EGW05205.1 or EGW02775.1 or EGV92075.1 or EGV94850.1 or EGW04828.1 or EGW14392.1 or EGW01951.1 or EGW02630.1 or EGW04701.1 or EGV91813.1 or EGW13058.1 or EGW06457.1 or EGW01754.1 or EGW13805.1 | -
N6 1 2 dicarboxyethylAMP AMP lyase fumarate forming d0 | Adenylosuccinate_d0 <-> AMP_d0 + Fumarate_d0 | stroma_0 | - | unknown gene | -
2 Nomega L argininosuccinate arginine lyase fumarate forming d0 | L Argininosuccinate d0 <-> L Arginine d0 + Fumarate_d0 | stroma_0 | - | EGW01358.1 or EGW12666.1 | -
octanoyl CoA ligase d0 | ATP_d0 + CoA_d0 + octanoate_d0 -> PPi_d0 + AMP_d0 + H plus d0 + Octanoyl CoA d0 | stroma_0 | - | EGW05743.1 or EGW07632.1 or EGV94850.1 or EGV92075.1 or EGW02775.1 or EGW05205.1 or EGW02630.1 or EGW01951.1 or EGW14392.1 or EGW04828.1 or EGW01754.1 or EGW13805.1 or EGW06457.1 or EGW13058.1 or EGW04701.1 or EGV91813.1 | -
acyl coenzyme A ligase d0 | ATP_d0 + CoA_d0 + ocdca_d0 -> PPi_d0 + AMP_d0 + H plus d0 + strcoa_d0 | stroma_0 | - | EGV91813.1 or EGW04701.1 or EGW13058.1 or EGW06457.1 or EGW13805.1 or EGW01754.1 or EGW04828.1 or EGW14392.1 or EGW01951.1 or EGW02630.1 or EGW05205.1 or EGW02775.1 or EGV92075.1 or EGV94850.1 or EGW07632.1 or EGW05743.1 | -
RXN 13614c d0 | ATP_d0 + CoA_d0 + Decanoate_d0 -> PPi_d0 + AMP_d0 + H plus d0 + Decanoyl CoA d0 | stroma_0 | - | EGW13805.1 or EGW01754.1 or EGW06457.1 or EGW13058.1 or EGV91813.1 or EGW04701.1 or EGW02630.1 or EGW01951.1 or EGW14392.1 or EGW04828.1 or EGV94850.1 or EGV92075.1 or EGW02775.1 or EGW05205.1 or EGW05743.1 or EGW07632.1 | -
RXN 9644c d0 | ATP_d0 + CoA_d0 + Oleate_d0 -> PPi_d0 + AMP_d0 + H plus d0 + cis octadec 9 enoyl coa d0 | stroma_0 | - | EGW01754.1 or EGW13805.1 or EGW06457.1 or EGW13058.1 or EGW04701.1 or EGV91813.1 or EGW02630.1 or EGW01951.1 or EGW14392.1 or EGW04828.1 or EGV94850.1 or EGV92075.1 or EGW02775.1 or EGW05205.1 or EGW05743.1 or EGW07632.1 | -
15 tetracosenoate CoA ligase d0 | ATP_d0 + CoA_d0 + Nervonic acid d0 -> PPi_d0 + AMP_d0 + Nervonoyl CoA d0 | stroma_0 | - | EGW07632.1 or EGW05743.1 or EGW05205.1 or EGV94850.1 or EGV92075.1 or EGW02775.1 or EGW14392.1 or EGW04828.1 or EGW02630.1 or EGW01951.1 or EGW13058.1 or EGV91813.1 or EGW04701.1 or EGW13805.1 or EGW01754.1 or EGW06457.1 | -
RXN 7614c d0 | ATP_d0 + CoA_d0 + Succinylbenzoate_d0 <-> ADP_d0 + Phosphate_d0 + Succinylbenzoyl CoA d0 | stroma_0 | - | EGW07955.1 | -
L histidinol phosphate phosphatase d0 | H2O_d0 + L histidinol phosphate d0 <-> Phosphate_d0 + L Histidinol d0 | stroma_0 | - | unknown gene | -
RXN 9673c d0 | ATP_d0 + CoA_d0 + Linoleate_d0 -> PPi_d0 + AMP_d0 + Linoleoyl CoA d0 | stroma_0 | - | EGV92075.1 or EGV94850.1 or EGW02775.1 or EGW05205.1 or EGW05743.1 or EGW07632.1 or EGW13805.1 or EGW01754.1 or EGW06457.1 or EGW13058.1 or EGV91813.1 or EGW04701.1 or EGW02630.1 or EGW01951.1 or EGW14392.1 or EGW04828.1 | -
dihydrolipoyl acetyltransferase d0 | CoA_d0 + Pyruvate dehydrogenase acetylDHlipoyl d0 -> Acetyl CoA d0 + Pyruvate dehydrogenase dihydrolipoate d0 | stroma_0 | - | EGV94208.1 or EGW03269.1 or EGV95072.1 or EGW03817.1 or EGW01466.1 | -
FabH_d0 | Acetyl CoA d0 + Malonyl acyl carrierprotein d0 -> CoA_d0 + CO2_d0 + Acetoacetyl ACP d0 | stroma_0 | - | unknown gene | -
acyl coenzyme A ligase d0 | ATP_d0 + CoA_d0 + Docosanoate_d0 -> PPi_d0 + AMP_d0 + H plus d0 + Behenoyl CoA d0 | stroma_0 | - | EGW07632.1 or EGW05743.1 or EGW05205.1 or EGV92075.1 or EGV94850.1 or EGW02775.1 or EGW14392.1 or EGW04828.1 or EGW02630.1 or EGW01951.1 or EGW13058.1 or EGW04701.1 or EGV91813.1 or EGW01754.1 or EGW13805.1 or EGW06457.1 | -
plastocyanin ferredoxin oxidoreductase light dependent d0 | hn_d0 + Oxidized ferredoxins d0 + Plastocyanin Reduced d0 -> Oxidized Plastocyanins d0 + Reduced ferredoxins d0 | stroma_0 | - | unknown gene | -
2 alpha hydroxyethyl TPP dihydrolipoyllysine residue acetyltransferase lipoyllysine acetyltransferase d0 | 2 Hydroxyethyl ThPP d0 + Pyruvate dehydrogenase lipoate d0 -> TPP_d0 + Pyruvate dehydrogenase acetylDHlipoyl d0 | stroma_0 | - | EGV98459.1 or EGW13065.1 or EGV92982.1 | -
D ribulose 5 phosphate formate lyase L 3 4 dihydroxybutan 2 one 4 phosphate forming d0 | D Ribulose5 phosphate d0 -> Formate_d0 + H plus d0 + 3 4 dihydroxy 2 butanone4 phosphate d0 | stroma_0 | - | EGW05548.1 | -
RXNQT 4300c d0 | NAD_d0 + Glycine_d0 + L Cysteine d0 -> 3 H2O_d0 + L Alanine d0 + Nicotinamide_d0 + 2 carboxylate 4 methyl 5 beta ethyl adenosine 5 diphosphate thiazole d0 | stroma_0 | - | EGW05644.1 or EGW05644.1 | -
IscS_d0 | L Cysteine d0 + L Cysteine Desulfurases d0 <-> L Alanine d0 + Persulfurated L cysteine desulfurases d0 | stroma_0 | - | EGW10040.1 or EGV99862.1 | -
NADPH thioredoxin reductase d0 | NADPH_d0 + Ox Thioredoxin d0 -> NADP_d0 + H plus d0 + Red Thioredoxin d0 | stroma_0 | - | EGV98225.1 | -